L_lactis_310 (DriesClose/Validation-PaRMMoSaHN): choline biosynthesis I
Organism: an organism or community that the file does not name
3 reactions and 1 gene.

1. S-Adenosyl-L-methionine:ethanolamine-phosphate N-methyltransferase, EC 2.1.1.103
   S-Adenosyl-L-methionine + Phosphoethanolamine <=> H+ + S-Adenosyl-homocysteine + N-Methylethanolamine phosphate  (cytosol)
   Genes: MAHDIM_05710
   KEGG R02037; MetaNetX MNXR105345

2. S-Adenosyl-L-methionine:phosphodimethylethanolamine N-methyltransferase, EC 2.1.1.103
   H+ + S-Adenosyl-homocysteine + Phosphocholine => S-Adenosyl-L-methionine + Phosphodimethylethanolamine  (cytosol)
   Genes: MAHDIM_05710
   KEGG R06869; MetaNetX MNXR105386

3. S-Adenosyl-L-methionine:methylethanolamine phosphate N-methyltransferase, EC 2.1.1.103
   S-Adenosyl-L-methionine + N-Methylethanolamine phosphate => H+ + S-Adenosyl-homocysteine + Phosphodimethylethanolamine  (cytosol)
   Genes: MAHDIM_05710
   KEGG R06868; MetaNetX MNXR105385